Fatty acid metabolism - Rattus norvegicus (rat) (part 2 of 2)
KEGG pathway rno01212
Organism: Rattus norvegicus (rat) (Eukaryotes > Animals > Mammals > Rodents)
The steps and any description are KEGG's general ones. This genome's genes are matched to them by orthology.

## beta-Oxidation (module M00087, complete in this genome)
Step 25: Butanoyl-CoA <=> Crotonoyl-CoA. Butanoyl-CoA + FAD <=> FADH2 + Crotonoyl-CoA (R01175, EC 1.3.3.6, 1.3.8.1, 1.3.8.7). Catalysed by acyl-CoA oxidase: Acox1, Acox3; butyryl-CoA dehydrogenase: Acads; acyl-CoA dehydrogenase: Acadm; short-chain 2-methylacyl-CoA dehydrogenase: Acadsb.
Step 26: Crotonoyl-CoA <=> (S)-3-Hydroxybutanoyl-CoA. (S)-3-Hydroxybutanoyl-CoA <=> Crotonoyl-CoA + H2O (R03026, EC 4.2.1.17). Catalysed by enoyl-CoA hydratase: Echs1; enoyl-CoA hydratase / 3-hydroxyacyl-CoA dehydrogenase / 3,2-trans-enoyl-CoA isomerase: Ehhadh; enoyl-CoA hydratase / long-chain 3-hydroxyacyl-CoA dehydrogenase: Hadha.
Step 27: (S)-3-Hydroxybutanoyl-CoA <=> Acetoacetyl-CoA. (S)-3-Hydroxybutanoyl-CoA + NAD+ <=> Acetoacetyl-CoA + NADH + H+ (R01975, EC 1.1.1.35). Catalysed by 3-hydroxyacyl-CoA dehydrogenase: Hadh; enoyl-CoA hydratase / 3-hydroxyacyl-CoA dehydrogenase / 3,2-trans-enoyl-CoA isomerase: Ehhadh.
Step 28: Acetoacetyl-CoA <=> Acetyl-CoA. 2 Acetyl-CoA <=> CoA + Acetoacetyl-CoA (R00238, EC 2.3.1.16, 2.3.1.9). Catalysed by acetyl-CoA C-acetyltransferase: Acat1, Acat2, Acat2l1; acetyl-CoA acyltransferase 2: Acaa2; acetyl-CoA acyltransferase: Hadhb; acetyl-CoA acyltransferase 1: Acaa1a, Acaa1b.

## Fatty acid elongation in mitochondria (module M00085, complete in this genome)
Step 1: Acyl-CoA + Acetyl-CoA => 3-Oxoacyl-CoA. Acyl-CoA + Acetyl-CoA <=> CoA + 3-Oxoacyl-CoA (R00391, EC 2.3.1.16). Catalysed by acetyl-CoA acyltransferase 2: Acaa2; acetyl-CoA acyltransferase: Hadhb.
Step 2: 3-Oxoacyl-CoA => (3S)-3-Hydroxyacyl-CoA. (3S)-3-Hydroxyacyl-CoA + NAD+ <=> 3-Oxoacyl-CoA + NADH + H+ (R01778, EC 1.1.1.211, 1.1.1.35). Catalysed by 3-hydroxyacyl-CoA dehydrogenase: Hadh; enoyl-CoA hydratase / long-chain 3-hydroxyacyl-CoA dehydrogenase: Hadha.
Step 3: (3S)-3-Hydroxyacyl-CoA => trans-2,3-Dehydroacyl-CoA. (3S)-3-Hydroxyacyl-CoA <=> trans-2,3-Dehydroacyl-CoA + H2O (R02685, EC 4.2.1.17). Catalysed by enoyl-CoA hydratase: Echs1; enoyl-CoA hydratase / long-chain 3-hydroxyacyl-CoA dehydrogenase: Hadha.
Step 4: trans-2,3-Dehydroacyl-CoA => Acyl-CoA. Acyl-CoA + NADP+ <=> trans-2,3-Dehydroacyl-CoA + NADPH + H+ (R07162, EC 1.3.1.38). Catalysed by mitochondrial enoyl-[acyl-carrier protein] reductase / trans-2-enoyl-CoA reductase: Mecr.
Step 5: From the substrate of step 1: Butanoyl-CoA + Acetyl-CoA <=> 3-Oxohexanoyl-CoA. Reaction R01177 (Acat1, Acat2, Acat2l1, Acaa2, Hadhb, Acaa1a, Acaa1b), as in step 24 of module M00087.
Step 6: 3-Oxohexanoyl-CoA <=> (S)-Hydroxyhexanoyl-CoA. Reaction R04748 (Hadh, Ehhadh, Hadha), as in step 23 of module M00087.
Step 7: (S)-Hydroxyhexanoyl-CoA <=> trans-Hex-2-enoyl-CoA. Reaction R04749 (Echs1, Ehhadh, Hadha), as in step 22 of module M00087.
Step 8: trans-Hex-2-enoyl-CoA => Hexanoyl-CoA. trans-Hex-2-enoyl-CoA + NADPH + H+ <=> Hexanoyl-CoA + NADP+ (R06985, EC 1.3.1.38). Catalysed by mitochondrial enoyl-[acyl-carrier protein] reductase / trans-2-enoyl-CoA reductase: Mecr.
Step 9: Hexanoyl-CoA + Acetyl-CoA <=> 3-Oxooctanoyl-CoA. Reaction R04747 (Acaa2, Hadhb, Acaa1a, Acaa1b), as in step 20 of module M00087.
Step 10: 3-Oxooctanoyl-CoA <=> (S)-3-Hydroxyoctanoyl-CoA. Reaction R04745 (Hadh, Ehhadh, Hadha), as in step 19 of module M00087.
Step 11: (S)-3-Hydroxyoctanoyl-CoA <=> trans-Oct-2-enoyl-CoA. Reaction R04746 (Echs1, Ehhadh, Hadha), as in step 18 of module M00087.
Step 12: trans-Oct-2-enoyl-CoA => Octanoyl-CoA. Octanoyl-CoA + NADP+ <=> trans-Oct-2-enoyl-CoA + NADPH + H+ (R03776, EC 1.3.1.38). Catalysed by mitochondrial enoyl-[acyl-carrier protein] reductase / trans-2-enoyl-CoA reductase: Mecr.
Step 13: Octanoyl-CoA + Acetyl-CoA <=> 3-Oxodecanoyl-CoA. Reaction R03778 (Acaa2, Hadhb, Acaa1a, Acaa1b), as in step 16 of module M00087.
Step 14: 3-Oxodecanoyl-CoA <=> (S)-Hydroxydecanoyl-CoA. Reaction R04743 (Hadh, Ehhadh, Hadha), as in step 15 of module M00087.
Step 15: (S)-Hydroxydecanoyl-CoA <=> trans-Dec-2-enoyl-CoA. Reaction R04744 (Echs1, Ehhadh, Hadha), as in step 14 of module M00087.
Step 16: trans-Dec-2-enoyl-CoA => Decanoyl-CoA. Decanoyl-CoA + NADP+ <=> trans-Dec-2-enoyl-CoA + NADPH + H+ (R04753, EC 1.3.1.38). Catalysed by mitochondrial enoyl-[acyl-carrier protein] reductase / trans-2-enoyl-CoA reductase: Mecr.
Step 17: Decanoyl-CoA + Acetyl-CoA <=> 3-Oxododecanoyl-CoA. Reaction R04742 (Acaa2, Hadhb, Acaa1a, Acaa1b), as in step 12 of module M00087.
Step 18: 3-Oxododecanoyl-CoA <=> (S)-3-Hydroxydodecanoyl-CoA. Reaction R04741 (Hadh, Ehhadh, Hadha), as in step 11 of module M00087.
Step 19: (S)-3-Hydroxydodecanoyl-CoA <=> 2-trans-Dodecenoyl-CoA. Reaction R04170 (Echs1, Ehhadh, Hadha), as in step 10 of module M00087.
Step 20: 2-trans-Dodecenoyl-CoA => Lauroyl-CoA. Lauroyl-CoA + NADP+ <=> 2-trans-Dodecenoyl-CoA + NADPH + H+ (R03856, EC 1.3.1.38). Catalysed by mitochondrial enoyl-[acyl-carrier protein] reductase / trans-2-enoyl-CoA reductase: Mecr.
Step 21: Lauroyl-CoA + Acetyl-CoA <=> 3-Oxotetradecanoyl-CoA. Reaction R03858 (Acaa2, Hadhb, Acaa1a, Acaa1b), as in step 8 of module M00087.
Step 22: 3-Oxotetradecanoyl-CoA <=> (S)-3-Hydroxytetradecanoyl-CoA. Reaction R04739 (Hadh, Ehhadh, Hadha), as in step 7 of module M00087.
Step 23: (S)-3-Hydroxytetradecanoyl-CoA <=> trans-Tetradec-2-enoyl-CoA. Reaction R04740 (Echs1, Ehhadh, Hadha), as in step 6 of module M00087.
Step 24: trans-Tetradec-2-enoyl-CoA => Tetradecanoyl-CoA. Tetradecanoyl-CoA + NADP+ <=> trans-Tetradec-2-enoyl-CoA + NADPH + H+ (R03989, EC 1.3.1.38). Catalysed by mitochondrial enoyl-[acyl-carrier protein] reductase / trans-2-enoyl-CoA reductase: Mecr.
Step 25: Tetradecanoyl-CoA + Acetyl-CoA <=> 3-Oxopalmitoyl-CoA. Reaction R03991 (Acaa2, Hadhb, Acaa1a, Acaa1b), as in step 4 of module M00087.
Step 26: 3-Oxopalmitoyl-CoA <=> (S)-3-Hydroxyhexadecanoyl-CoA. Reaction R04737 (Hadh, Ehhadh, Hadha), as in step 3 of module M00087.
Step 27: (S)-3-Hydroxyhexadecanoyl-CoA <=> trans-Hexadec-2-enoyl-CoA. Reaction R04738 (Echs1, Ehhadh, Hadha), as in step 2 of module M00087.
Step 28: trans-Hexadec-2-enoyl-CoA => Palmitoyl-CoA. Palmitoyl-CoA + NADP+ <=> trans-Hexadec-2-enoyl-CoA + NADPH + H+ (R01278, EC 1.3.1.38). Catalysed by mitochondrial enoyl-[acyl-carrier protein] reductase / trans-2-enoyl-CoA reductase: Mecr.

## beta-Oxidation, peroxisome, VLCFA (module M00861, complete in this genome)
Step 1: (6Z,9Z,12Z,15Z,18Z,21Z)-Tetracosahexaenoyl-CoA => (2E,6Z,9Z,12Z,15Z,18Z,21Z)-Tetracosaheptaenoyl-CoA. (6Z,9Z,12Z,15Z,18Z,21Z)-Tetracosahexaenoyl-CoA + Oxygen <=> (2E,6Z,9Z,12Z,15Z,18Z,21Z)-Tetracosaheptaenoyl-CoA + Hydrogen peroxide (R07934, EC 1.3.3.6). Catalysed by acyl-CoA oxidase: Acox1, Acox3.
Step 2: (2E,6Z,9Z,12Z,15Z,18Z,21Z)-Tetracosaheptaenoyl-CoA => (3R,6Z,9Z,12Z,15Z,18Z,21Z)-3-Hydroxytetracosahexaenoyl-CoA. (3R,6Z,9Z,12Z,15Z,18Z,21Z)-3-Hydroxytetracosahexaenoyl-CoA <=> (2E,6Z,9Z,12Z,15Z,18Z,21Z)-Tetracosaheptaenoyl-CoA + H2O (R07935, EC 4.2.1.119). Catalysed by (3R)-3-hydroxyacyl-CoA dehydrogenase / 3a,7a,12a-trihydroxy-5b-cholest-24-enoyl-CoA hydratase / enoyl-CoA hydratase 2: Hsd17b4 (79244).
Step 3: (3R,6Z,9Z,12Z,15Z,18Z,21Z)-3-Hydroxytetracosahexaenoyl-CoA => (6Z,9Z,12Z,15Z,18Z,21Z)-3-Oxotetracosahexaenoyl-CoA. (3R,6Z,9Z,12Z,15Z,18Z,21Z)-3-Hydroxytetracosahexaenoyl-CoA + NAD+ <=> (6Z,9Z,12Z,15Z,18Z,21Z)-3-Oxotetracosahexaenoyl-CoA + NADH + H+ (R07936, EC 1.1.1.-). Catalysed by (3R)-3-hydroxyacyl-CoA dehydrogenase / 3a,7a,12a-trihydroxy-5b-cholest-24-enoyl-CoA hydratase / enoyl-CoA hydratase 2: Hsd17b4.
Step 4: (6Z,9Z,12Z,15Z,18Z,21Z)-3-Oxotetracosahexaenoyl-CoA => (4Z,7Z,10Z,13Z,16Z,19Z)-Docosahexaenoyl-CoA. (4Z,7Z,10Z,13Z,16Z,19Z)-Docosahexaenoyl-CoA + Acetyl-CoA <=> CoA + (6Z,9Z,12Z,15Z,18Z,21Z)-3-Oxotetracosahexaenoyl-CoA (R07937, EC 2.3.1.16, 2.3.1.176). Catalysed by acetyl-CoA acyltransferase 1: Acaa1a, Acaa1b; sterol carrier protein 2: Scp2 (25541).
Step 5: New starting compound: (6Z,9Z,12Z,15Z,18Z)-Tetracosapentaenoyl-CoA => (2E,6Z,9Z,12Z,15Z,18Z)-Tetracosahexaenoyl-CoA. (6Z,9Z,12Z,15Z,18Z)-Tetracosapentaenoyl-CoA + Oxygen <=> (2E,6Z,9Z,12Z,15Z,18Z)-Tetracosahexaenoyl-CoA + Hydrogen peroxide (R07950, EC 1.3.3.6). Catalysed by acyl-CoA oxidase: Acox1, Acox3.
Step 6: (2E,6Z,9Z,12Z,15Z,18Z)-Tetracosahexaenoyl-CoA => (3R,6Z,9Z,12Z,15Z,18Z)-3-Hydroxytetracosapentaenoyl-CoA. (3R,6Z,9Z,12Z,15Z,18Z)-3-Hydroxytetracosapentaenoyl-CoA <=> (2E,6Z,9Z,12Z,15Z,18Z)-Tetracosahexaenoyl-CoA + H2O (R07951, EC 4.2.1.119). Catalysed by (3R)-3-hydroxyacyl-CoA dehydrogenase / 3a,7a,12a-trihydroxy-5b-cholest-24-enoyl-CoA hydratase / enoyl-CoA hydratase 2: Hsd17b4.
Step 7: (3R,6Z,9Z,12Z,15Z,18Z)-3-Hydroxytetracosapentaenoyl-CoA => (6Z,9Z,12Z,15Z,18Z)-3-Oxotetracosapentaenoyl-CoA. (3R,6Z,9Z,12Z,15Z,18Z)-3-Hydroxytetracosapentaenoyl-CoA + NAD+ <=> (6Z,9Z,12Z,15Z,18Z)-3-Oxotetracosapentaenoyl-CoA + NADH + H+ (R07952, EC 1.1.1.-). Catalysed by (3R)-3-hydroxyacyl-CoA dehydrogenase / 3a,7a,12a-trihydroxy-5b-cholest-24-enoyl-CoA hydratase / enoyl-CoA hydratase 2: Hsd17b4.
Step 8: (6Z,9Z,12Z,15Z,18Z)-3-Oxotetracosapentaenoyl-CoA => (4Z,7Z,10Z,13Z,16Z)-Docosapentaenoyl-CoA. (4Z,7Z,10Z,13Z,16Z)-Docosapentaenoyl-CoA + Acetyl-CoA <=> CoA + (6Z,9Z,12Z,15Z,18Z)-3-Oxotetracosapentaenoyl-CoA (R07953, EC 2.3.1.16, 2.3.1.176). Catalysed by acetyl-CoA acyltransferase 1: Acaa1a, Acaa1b; sterol carrier protein 2: Scp2.

## Fatty acid biosynthesis, initiation (module M00082, complete in this genome)
Step 1: Acetyl-CoA => Malonyl-CoA. ATP + Acetyl-CoA + HCO3- <=> ADP + Orthophosphate + Malonyl-CoA (R00742, EC 6.4.1.2). Catalysed by acetyl-CoA carboxylase / biotin carboxylase 1: Acaca (60581).
Step 2: Malonyl-CoA => Malonyl-[acyl-carrier protein]. Malonyl-CoA + Acyl-carrier protein <=> CoA + Malonyl-[acyl-carrier protein] (R01626, EC 2.3.1.39, 2.3.1.85). Catalysed by [acyl-carrier-protein] S-malonyltransferase: Mcat (315173); fatty acid synthase, animal type: Fasn.
Step 3: From the substrate of step 1: Acetyl-CoA => Acetyl-[acyl-carrier protein]. Acetyl-CoA + Acyl-carrier protein <=> CoA + Acetyl-[acyl-carrier protein] (R01624, EC 2.3.1.85). Catalysed by fatty acid synthase, animal type: Fasn.
Step 4: Acetyl-[acyl-carrier protein] + Malonyl-[acyl-carrier protein] => Acetoacetyl-[acp]. Reaction R04355 (Fasn, Oxsm), as in step 1 of module M00083.

## Further reactions
- Hexadecanoic acid => Palmitoyl-CoA. ATP + Hexadecanoic acid + CoA <=> AMP + Palmitoyl-CoA + Diphosphate (R01280, EC 6.2.1.3). Catalysed by long-chain-fatty-acid---CoA ligase: Acsl4 (113976), Acsl3 (114024), Acsl6 (117243), Acsl1 (25288), Acsl5 (94340); long-chain-fatty-acid---CoA ligase: Acsbg1 (171410), Acsbg2 (301120), Acsbg3 (316124).
- Hexadecanoyl-[acp] => Hexadecanoic acid. Hexadecanoyl-[acp] + H2O <=> Acyl-carrier protein + Hexadecanoic acid (R01706, EC 2.3.1.85). Catalysed by fatty acid synthase, animal type: Fasn.
- Hexadecanoyl-[acp] => 3-Oxostearoyl-[acp]. Hexadecanoyl-[acp] + Malonyl-[acyl-carrier protein] <=> 3-Oxostearoyl-[acp] + Acyl-carrier protein + CO2 (R07762, EC 2.3.1.179, 2.3.1.199). Catalysed by 3-oxoacyl-[acyl-carrier-protein] synthase II: Oxsm; elongation of very long chain fatty acids protein 6: Elovl6 (171402).
- Palmitoyl-CoA => Hexadecanoic acid. Palmitoyl-CoA + H2O <=> CoA + Hexadecanoic acid (R01274, EC 3.1.2.22). Catalysed by palmitoyl-protein thioesterase: Ppt1 (29411), Ppt2 (54398).
- Palmitoyl-CoA => 3-Oxostearoyl-CoA. Malonyl-CoA + Palmitoyl-CoA <=> 3-Oxostearoyl-CoA + CoA + CO2 (R07758, EC 2.3.1.199). Catalysed by elongation of very long chain fatty acids protein 6: Elovl6.
- 3-Oxostearoyl-CoA => 3-Hydroxyoctadecanoyl-CoA. 3-Oxostearoyl-CoA + NADPH + H+ <=> 3-Hydroxyoctadecanoyl-CoA + NADP+ (R07759, EC 1.1.1.330). Catalysed by 17beta-estradiol 17-dehydrogenase / very-long-chain 3-oxoacyl-CoA reductase: Hsd17b12 (84013).
- 3-Hydroxyoctadecanoyl-CoA => (2E)-Octadecenoyl-CoA. 3-Hydroxyoctadecanoyl-CoA <=> (2E)-Octadecenoyl-CoA + H2O (R07760, EC 4.2.1.134). Catalysed by very-long-chain (3R)-3-hydroxyacyl-CoA dehydratase: Hacd2 (102551408), Hacd3 (300783), Hacd4 (362540), Hacd1 (680115).
- (2E)-Octadecenoyl-CoA => Stearoyl-CoA. (2E)-Octadecenoyl-CoA + NADPH + H+ <=> Stearoyl-CoA + NADP+ (R07761, EC 1.3.1.93). Catalysed by very-long-chain enoyl-CoA reductase: Tecr (191576), Tecrl2 (499018).
- Links Stearoyl-CoA and Oleoyl-CoA. Stearoyl-CoA + 2 Ferrocytochrome b5 + Oxygen + 2 H+ <=> Oleoyl-CoA + 2 Ferricytochrome b5 + 2 H2O (R02222, EC 1.14.19.1). Catalysed by stearoyl-CoA desaturase (Delta-9 desaturase): Scd (246074), Scd4 (499358), Scd3 (681458), Scd2 (83792).
- Linoleoyl-CoA => gamma-Linolenoyl-CoA. Linoleoyl-CoA + 2 Ferrocytochrome b5 + Oxygen + 2 H+ <=> gamma-Linolenoyl-CoA + 2 Ferricytochrome b5 + 2 H2O (R03814, EC 1.14.19.3). Catalysed by acyl-CoA 6-desaturase (Delta-6 desaturase): Fads2 (83512).
- (9Z,12Z,15Z)-Octadecatrienoyl-CoA => (6Z,9Z,12Z,15Z)-Octadecatetraenoyl-CoA. (9Z,12Z,15Z)-Octadecatrienoyl-CoA + 2 Ferrocytochrome b5 + Oxygen + 2 H+ <=> (6Z,9Z,12Z,15Z)-Octadecatetraenoyl-CoA + 2 Ferricytochrome b5 + 2 H2O (R07933, EC 1.14.19.3). Catalysed by acyl-CoA 6-desaturase (Delta-6 desaturase): Fads2.
- Oleoyl-CoA => (6Z,9Z)-Octadecadienoyl-CoA. Oleoyl-CoA + 2 Ferrocytochrome b5 + Oxygen + 2 H+ <=> (6Z,9Z)-Octadecadienoyl-CoA + 2 Ferricytochrome b5 + 2 H2O (R12167, EC 1.14.19.3). Catalysed by acyl-CoA 6-desaturase (Delta-6 desaturase): Fads2.
- L-Palmitoylcarnitine => Palmitoyl-CoA. Palmitoyl-CoA + L-Carnitine <=> CoA + L-Palmitoylcarnitine (R01923, EC 2.3.1.21). Catalysed by carnitine O-palmitoyltransferase 1, liver isoform: Cpt1a (25757); carnitine O-palmitoyltransferase 2: Cpt2 (25413); carnitine O-palmitoyltransferase 1, muscle isoform: Cpt1b (25756); carnitine O-palmitoyltransferase 1, brain isoform: Cpt1c (308579).
- (9Z,12Z,15Z,18Z,21Z)-Tetracosapentaenoyl-CoA => (6Z,9Z,12Z,15Z,18Z,21Z)-Tetracosahexaenoyl-CoA. (9Z,12Z,15Z,18Z,21Z)-Tetracosapentaenoyl-CoA + 2 Ferrocytochrome b5 + Oxygen + 2 H+ <=> (6Z,9Z,12Z,15Z,18Z,21Z)-Tetracosahexaenoyl-CoA + 2 Ferricytochrome b5 + 2 H2O (R11110, EC 1.14.19.3). Catalysed by acyl-CoA 6-desaturase (Delta-6 desaturase): Fads2.
- (9Z,12Z,15Z,18Z)-Tetracosatetraenoyl-CoA => (6Z,9Z,12Z,15Z,18Z)-Tetracosapentaenoyl-CoA. (9Z,12Z,15Z,18Z)-Tetracosatetraenoyl-CoA + 2 Ferrocytochrome b5 + Oxygen + 2 H+ <=> (6Z,9Z,12Z,15Z,18Z)-Tetracosapentaenoyl-CoA + 2 Ferricytochrome b5 + 2 H2O (R11111, EC 1.14.19.3). Catalysed by acyl-CoA 6-desaturase (Delta-6 desaturase): Fads2.
- Icosenoyl-CoA => (8Z,11Z)-Icosadienoyl-CoA. Icosenoyl-CoA + 2 Ferrocytochrome b5 + Oxygen + 2 H+ <=> (8Z,11Z)-Icosadienoyl-CoA + 2 Ferricytochrome b5 + 2 H2O (R12168, EC 1.14.19.3). Catalysed by acyl-CoA 6-desaturase (Delta-6 desaturase): Fads2.
- (8Z,11Z)-Icosadienoyl-CoA => (5Z,8Z,11Z)-Icosatrienoyl-CoA. (8Z,11Z)-Icosadienoyl-CoA + 2 Ferrocytochrome b5 + Oxygen + 2 H+ <=> (5Z,8Z,11Z)-Icosatrienoyl-CoA + 2 Ferricytochrome b5 + 2 H2O (R12169, EC 1.14.19.44). Catalysed by acyl-CoA (8-3)-desaturase (Delta-5 desaturase): Fads1 (84575).
- (11Z,14Z,17Z)-Icosatrienoyl-CoA => (8Z,11Z,14Z,17Z)-Icosatetraenoyl-CoA. (11Z,14Z,17Z)-Icosatrienoyl-CoA + 2 Ferrocytochrome b5 + Oxygen + 2 H+ <=> (8Z,11Z,14Z,17Z)-Icosatetraenoyl-CoA + 2 Ferricytochrome b5 + 2 H2O (R12170, EC 1.14.19.3). Catalysed by acyl-CoA 6-desaturase (Delta-6 desaturase): Fads2.
- (8Z,11Z,14Z,17Z)-Icosatetraenoyl-CoA => (5Z,8Z,11Z,14Z,17Z)-Icosapentaenoyl-CoA. (8Z,11Z,14Z,17Z)-Icosatetraenoyl-CoA + 2 Ferrocytochrome b5 + Oxygen + 2 H+ <=> (5Z,8Z,11Z,14Z,17Z)-Icosapentaenoyl-CoA + 2 Ferricytochrome b5 + 2 H2O (R11060, EC 1.14.19.44). Catalysed by acyl-CoA (8-3)-desaturase (Delta-5 desaturase): Fads1.
- (11Z,14Z)-Icosadienoyl-CoA => 8,11,14-Eicosatrienoyl-CoA. (11Z,14Z)-Icosadienoyl-CoA + 2 Ferrocytochrome b5 + Oxygen + 2 H+ <=> 8,11,14-Eicosatrienoyl-CoA + 2 Ferricytochrome b5 + 2 H2O (R12171, EC 1.14.19.3). Catalysed by acyl-CoA 6-desaturase (Delta-6 desaturase): Fads2.
- 8,11,14-Eicosatrienoyl-CoA => Arachidonyl-CoA. 8,11,14-Eicosatrienoyl-CoA + 2 Ferrocytochrome b5 + Oxygen + 2 H+ <=> Arachidonyl-CoA + 2 Ferricytochrome b5 + 2 H2O (R11059, EC 1.14.19.44). Catalysed by acyl-CoA (8-3)-desaturase (Delta-5 desaturase): Fads1.
- Malonate => Malonyl-CoA. ATP + Malonate + CoA <=> AMP + Diphosphate + Malonyl-CoA (R12300, EC 6.2.1.76, 6.2.1.-). Catalysed by malonyl-CoA/methylmalonyl-CoA synthetase: Acsf3 (498962).

## Other genes on the map
- Elovl2 (498728): elongation of very long chain fatty acids protein 2 [K10205; EC 2.3.1.199]
- Elovl5 (171400): elongation of very long chain fatty acids protein 5 [K10244; EC 2.3.1.199]
- Elovl1 (679532): elongation of very long chain fatty acids protein 1 [K10247; EC 2.3.1.199]
- Elovl3 (309449): elongation of very long chain fatty acids protein 3 [K10248; EC 2.3.1.199]
- Elovl4 (315851): elongation of very long chain fatty acids protein 4 [K10249; EC 2.3.1.199]
- Elovl7 (361895): elongation of very long chain fatty acids protein 7 [K10250; EC 2.3.1.199]
- Hsd17b8 (361802): estradiol 17-beta-dehydrogenase 8 [K13370; EC 1.1.1.62, 1.1.1.239]

## Modules complete in this genome
- beta-Oxidation, acyl-CoA synthesis (M00086)
- Fatty acid elongation in endoplasmic reticulum (M00415)
- Fatty acid biosynthesis, initiation (M00082)
- Fatty acid biosynthesis, elongation (M00083)
- Fatty acid elongation in mitochondria (M00085)
- beta-Oxidation (M00087)
- beta-Oxidation, peroxisome, VLCFA (M00861)
